Pyrimidine synthesis in Escherichia coli DEC8D
Subsystem of AGORA2 Escherichia coli DEC8D, a genome-scale metabolic model of Escherichia coli DEC8D, version 2.01. It holds 23 reactions and 21 genes.

reaction | equation | compartment | EC | gene rule | PMID
CBPS: Carbamoyl-Phosphate Synthase (Glutamine-Hydrolysing) | 2 ATP + L-glutamine + H2O + Bicarbonate => 2 ADP + Carbamoyl phosphate + L-glutamate + 2 H+ + phosphate | cytosol | 6.3.5.5 | 868173.3.136_4.peg or 868173.3.137_1.peg | -
ASPCT: aspartate carbamoyltransferase | L-aspartate + Carbamoyl phosphate => N-Carbamoyl-L-aspartate + H+ + phosphate | cytosol | 2.1.3.2 | 868173.3.5368_5.peg | -
DHORTS: Dihydroorotase | (S)-dihydroorotate + H2O <=> N-Carbamoyl-L-aspartate + H+ | cytosol | 3.5.2.3 | 868173.3.1543_6.peg | -
CTPS2: CTP Synthase (Glutamine) | ATP + L-glutamine + H2O + UTP => ADP + CTP + L-glutamate + 2 H+ + phosphate | cytosol | 6.3.4.2 | 868173.3.3686_19.peg | -
DHORD2: dihydoorotic acid dehydrogenase (quinone8) | (S)-dihydroorotate + Ubiquinone-8 => Orotate + Ubiquinol-8 | cytosol | 1.3.5.2 | 868173.3.1359_12.peg | -
OROTPT: Orotidine-5-phosphate pyrophosphate phosphoribosyltransferase | Orotate + 5-Phospho-alpha-D-ribose 1-diphosphate => Orotidine 5-phosphate + Diphosphate | cytosol | 2.4.2.10 | 868173.3.4693_13.peg | -
OMPDC: Orotidine-5-Phosphate Decarboxylase | H+ + Orotidine 5-phosphate => CO2 + UMP | cytosol | 4.1.1.23 | 868173.3.1889_14.peg | -
DHORD5: dihydroorotic acid (menaquinone-8) | (S)-dihydroorotate + Menaquinone 8 => Menaquinol 8 + Orotate | cytosol | 1.3.5.2 | 868173.3.1359_12.peg | -
URIK1: Uridine Kinase (ATP:Uridine) | ATP + Uridine => ADP + H+ + UMP | cytosol | 2.7.1.213, 2.7.1.48 | ECDEC8D_RS12620 or WP_001295424.1 or (ECDEC8D_RS08285 or WP_000808376.1) | -
URIK10: cytidine kinase (dCTP:Cytidine) | Cytidine + dCTP => CMP + dCDP + H+ | cytosol | 2.7.1.48 | ECDEC8D_RS12620 or (WP_000808376.1 or ECDEC8D_RS08285) | -
URIK11: cytidine kinase (dUTP:Cytidine) | Cytidine + dUTP => CMP + dUDP + H+ | cytosol | 2.7.1.48 | ECDEC8D_RS12620 or (ECDEC8D_RS08285 or WP_000808376.1) | -
URIK12: cytidine kinase (dATP:Cytidine) | Cytidine + dATP => CMP + dADP + H+ | cytosol | 2.7.1.48 | ECDEC8D_RS12620 or (ECDEC8D_RS08285 or WP_000808376.1) | -
URIK13: cytidine kinase (dGTP:Cytidine) | Cytidine + dGTP => CMP + dGDP + H+ | cytosol | 2.7.1.48 | ECDEC8D_RS12620 or (ECDEC8D_RS08285 or WP_000808376.1) | -
URIK14: cytidine kinase (dTTP:Cytidine) | Cytidine + dTTP => CMP + dTDP + H+ | cytosol | 2.7.1.48 | ECDEC8D_RS12620 or (WP_000808376.1 or ECDEC8D_RS08285) | -
URIK2: uridine kinase (GTP:Uridine) | GTP + Uridine => GDP + H+ + UMP | cytosol | 2.7.1.48 | ECDEC8D_RS12620 or WP_001295424.1 or (ECDEC8D_RS08285 or WP_000808376.1) | -
URIK3: uridine kinase (ITP:Uridine) | ITP(3-) + Uridine => H+ + IDP(3-) + UMP | cytosol | 2.7.1.48 | ECDEC8D_RS12620 or WP_001295424.1 or (ECDEC8D_RS08285 or WP_000808376.1) | -
URIK4: uridine kinase (UTP:Uridine) | Uridine + UTP => H+ + UDP + UMP | cytosol | 2.7.1.48 | ECDEC8D_RS12620 or (WP_000808376.1 or ECDEC8D_RS08285) | -
URIK5: uridine kinase (dCTP:Uridine) | dCTP + Uridine => dCDP + H+ + UMP | cytosol | 2.7.1.48 | ECDEC8D_RS12620 or (ECDEC8D_RS08285 or WP_000808376.1) | -
URIK6: uridine kinase (dUTP:Uridine) | dUTP + Uridine => dUDP + H+ + UMP | cytosol | 2.7.1.48 | ECDEC8D_RS12620 or (ECDEC8D_RS08285 or WP_000808376.1) | -
URIK7: uridine kinase (dATP:Uridine) | dATP + Uridine => dADP + H+ + UMP | cytosol | 2.7.1.48 | ECDEC8D_RS12620 or (WP_000808376.1 or ECDEC8D_RS08285) | -
URIK8: uridine kinase (dGTP:Uridine) | dGTP + Uridine => dGDP + H+ + UMP | cytosol | 2.7.1.48 | ECDEC8D_RS12620 or (ECDEC8D_RS08285 or WP_000808376.1) | -
URIK9: uridine kinase (dTTP:Uridine) | dTTP + Uridine => dTDP + H+ + UMP | cytosol | 2.7.1.48 | ECDEC8D_RS12620 or (WP_000808376.1 or ECDEC8D_RS08285) | -
YUMPS: yUMP synthetase | alpha-D-Ribose 5-phosphate + uracil <=> H2O + Pseudouridine 5-phosphate | cytosol | 4.2.1.70 | (ECDEC8D_RS11350 and ECDEC8D_RS06115) or (ECDEC8D_RS24300 and ECDEC8D_RS12075 and (ECDEC8D_RS17950 or WP_000846343.1) and ECDEC8D_RS09185 and ECDEC8D_RS17465 and ECDEC8D_RS16640) | -

Genes: 868173.3.5368_5.peg, 868173.3.136_4.peg, 868173.3.137_1.peg, 868173.3.3686_19.peg, 868173.3.1359_12.peg, 868173.3.1543_6.peg, 868173.3.1889_14.peg, 868173.3.4693_13.peg, ECDEC8D_RS12620, WP_001295424.1, ECDEC8D_RS08285, WP_000808376.1, ECDEC8D_RS11350, ECDEC8D_RS06115, ECDEC8D_RS24300, ECDEC8D_RS12075, ECDEC8D_RS17950, WP_000846343.1, ECDEC8D_RS09185, ECDEC8D_RS17465, ECDEC8D_RS16640